Sulfur metabolism in Enterococcus faecium TX0133a04
Subsystem of AGORA2 Enterococcus faecium TX0133a04, a genome-scale metabolic model of Enterococcus faecium TX0133a04, version 2.01. It holds 6 reactions and 11 genes.

reaction | equation | compartment | EC | gene rule | PMID
ACOASL: S-Alkyl-L-cysteine S-oxide alkyl-sulfenate-lyase | S-Alkyl-L-cysteine S-oxide <-> 2-aminoacrylic acid + Alkyl sulfenate | cytosol | - | HMPREF9525_RS08795 | -
H2O2OR: thiol-containing-reductant:hydroperoxide oxidoreductase | 2 Aryl thiol + Hydroperoxide <-> H2O + alcohol + Oxidized thiol-containing reductant (R-S-S-R) | cytosol | - | ahpC | -
MESAAOR: 2-mercaptoethanesulfonate,acetoacetate:NADP+ oxidoreductase | Acetoacetate + Coenzyme M + NADP+ <-> CO2 + NADPH + 2-(2-Oxopropylthio)ethanesulfonate | cytosol | - | trxB | -
MPTGPH: S-Methyl-3-phospho-1-thio-D-glycerate phosphohydrolase | H2O + S-Methyl-3-phospho-1-thio-D-glycerate <-> H+ + S-Methyl-1-thio-D-glycerate + phosphate | cytosol | - | WP_002320907.1 | -
TRDRr: Thioredoxin reductase (EC 1.8.1.9) | H+ + NADPH + Oxidized thioredoxin <-> NADP+ + Reduced thioredoxin | cytosol | 1.8.1.9 | HMPREF9525_RS09985 or HMPREF9525_RS06570 | -
TSULST: Thiosulfate thiol sulfurtransferase | 2 Reduced glutathione + thiosulfate(2-) <-> Oxidized glutathione + Hydrogen sulfide + Sulfite | cytosol | - | WP_002300523.1 or E6A31_RS02360 or WP_002298402.1 or HMPREF9525_RS07105 or HMPREF9525_RS04795 | -